Fructose and mannose metabolism in Cellulomonas gilvus ATCC 13127
Subsystem of KBase model GCF_000218545.1, a genome-scale metabolic model of Cellulomonas gilvus ATCC 13127. It holds 4 reactions and 4 genes.
The model file names no subsystems; reactions are grouped by the subsystem or pathway that their identifiers have in BiGG, VMH, KEGG or MetaCyc, so a group may be only a fragment of its pathway.

- ATP + D-fructose-1-phosphate ⇌ ADP + H+ + D-fructose-1,6-bisphosphate in the cytosol. ATP:D-fructose-1-phosphate 6-phosphotransferase (EC 2.7.1.56), encoded by CELGI_RS04550. KEGG R02071.
- D-fructose-1-phosphate ⇌ Glycerone-phosphate + D-Glyceraldehyde in the cytosol. D-Fructose 1-phosphate D-glyceraldehyde-3-phosphate-lyase (EC 4.1.2.13), encoded by CELGI_RS13925. KEGG R02568.
- D-mannose-6-phosphate ⇌ D-Mannose1-phosphate in the cytosol. D-Mannose 6-phosphate 1,6-phosphomutase (EC 5.4.2.8), encoded by CELGI_RS05690. KEGG R01818.
- GDP + D-Mannose1-phosphate ⇌ Phosphate + GDP-mannose in the cytosol. GDP:D-mannose-1-phosphate guanylyltransferase (EC 2.7.7.22), encoded by CELGI_RS12725. KEGG R00883.